iML1515 (ecModels, model): Inorganic Ion Transport and Metabolism
Organism: Escherichia coli str. K-12 substr. MG1655
118 reactions and 86 genes.

- 2 O2 + Hydrogen sulfide => 2 H+ + Sulfate in the cytosol. Hydrogen sulfide oxidation, no gene assigned.
- O2 [periplasm] <=> O2 [cytosol]. O2 transport via diffusion (periplasm), spontaneous (no gene).
- ATP [cytosol] + H2O [cytosol] + Sulfate [periplasm] => H+ [cytosol] + ADP [cytosol] + Phosphate [cytosol] + Sulfate [cytosol]. Sulfate transport via ABC system (periplasm) (EC 3.6.3.25), encoded by (modC and modB and modA) or (cysA and cysW and cysU and cysP) or (cysU and cysA and cysW and sbp).
- ATP [cytosol] + H2O [cytosol] + Thiosulfate [periplasm] => H+ [cytosol] + ADP [cytosol] + Phosphate [cytosol] + Thiosulfate [cytosol]. Thiosulfate transport via ABC system (periplasm) (EC 3.6.3.25), encoded by (cysU and cysW and cysA and sbp) or (cysU and cysA and cysP and cysW).
- O2 + Isethionic acid + Reduced FMN => H+ + Sulfite + H2O + FMN + Glycolaldehyde in the cytosol. FMNH2-dependent monooxygenase (EC 1.14.14.5), encoded by ssuD.
- ATP [cytosol] + H2O [cytosol] + Generic ferrioxamine-Fe-III [periplasm] => H+ [cytosol] + ADP [cytosol] + Phosphate [cytosol] + Generic ferrioxamine-Fe-III [cytosol]. Ferroxamine transport via ABC system (periplasm), encoded by fhuB and fhuD and fhuC.
- FADH2 + 2 Generic ferrioxamine-Fe-III => 2 H+ + 2 Fe2+ + 2 Ferroxamine minus Fe(3) + FAD in the cytosol. Ferroxamine reductase, encoded by fhuF.
- H+ [periplasm] + Fe2+ [cytosol] => H+ [cytosol] + Fe2+ [periplasm]. Iron (Fe+2) transport out via proton antiport (periplasm), encoded by fieF.
- Fe2+ [periplasm] + ATP [cytosol] + H2O [cytosol] => H+ [cytosol] + ADP [cytosol] + Phosphate [cytosol] + Fe2+ [cytosol]. Iron (II) transport via ABC system (periplasm), encoded by feoB.
- 4 Fe2+ + 4 H+ + O2 => 2 H2O + 4 Iron (Fe3+) in the periplasm. Ferroxidase (EC 1.16.3.1), encoded by cueO or bfr.
- ATP [cytosol] + H2O [cytosol] + Iron (Fe3+) [periplasm] => H+ [cytosol] + ADP [cytosol] + Phosphate [cytosol] + Iron (Fe3+) [cytosol]. Iron (III) transport via ABC system (periplasm to cytoplasm) (EC 3.6.3.30), no gene assigned.
- Fe2+ [periplasm] + H+ [periplasm] => H+ [cytosol] + Fe2+ [cytosol]. Iron (II) transport in via proton symport (periplasm), encoded by mntH.
- Fe2+ [periplasm] => Fe2+ [cytosol]. Iron (+2) transport in via permease (no H+), encoded by zupT.
- H+ [periplasm] + Ferroxamine minus Fe(3) [cytosol] => H+ [cytosol] + Ferroxamine minus Fe(3) [periplasm]. Ferroxamine (minus Fe3) secretion (to periplasm), no gene assigned.
- H+ [periplasm] + Ferroxamine minus Fe(3) [periplasm] => H+ [cytosol] + Ferroxamine minus Fe(3) [extracellular space]. Ferroxamine (minus Fe3) secretion (to extracellular), no gene assigned.
- Iron (Fe3+) + Ferroxamine minus Fe(3) => Generic ferrioxamine-Fe-III in the extracellular space. Ferroxamine Fe3-loading reaction (spontaneous), spontaneous (no gene).
- 2 Generic ferrioxamine-Fe-III + Reduced FMN => 2 H+ + 2 Fe2+ + FMN + 2 Ferroxamine minus Fe(3) in the cytosol. Ferroxamine reductase, encoded by fhuF.
- 2 Generic ferrioxamine-Fe-III + Reduced riboflavin => 2 H+ + 2 Fe2+ + Riboflavin + 2 Ferroxamine minus Fe(3) in the cytosol. Ferroxamine reductase, encoded by fhuF.
- ATP [cytosol] + Fe-enterobactin [periplasm] + H2O [cytosol] => H+ [cytosol] + ADP [cytosol] + Phosphate [cytosol] + Fe-enterobactin [cytosol]. Fe-enterobactin transport via ABC system (periplasm) (EC 3.6.3.34), encoded by fepD and fepG and fepB and fepC.
- FADH2 + 2 Fe-enterobactin => 2 H+ + 2 Fe2+ + 2 Enterochelin + FAD in the cytosol. Fe-enterobactin reduction (Fe(III)-unloading), no gene assigned.
- 3 H2O + Enterochelin => 3 H+ + 3 2,3-dihydroxybenzoylserine in the cytosol. Enterochelin Esterase (EC 3.1.1.-), encoded by fes.
- Reduced riboflavin + 2 Fe-enterobactin => 2 H+ + 2 Fe2+ + Riboflavin + 2 Enterochelin in the cytosol. Fe-enterobactin reduction (Fe(III)-unloading), no gene assigned.
- Reduced FMN + 2 Fe-enterobactin => 2 H+ + 2 Fe2+ + FMN + 2 Enterochelin in the cytosol. Fe-enterobactin reduction (Fe(III)-unloading), no gene assigned.
- H2O + Fe-enterobactin => 2-3-dihydroxybenzoylserine trimer-Fe-III in the cytosol. Enterochelin Esterase (Fe containing), encoded by fes.
- NADPH + 2 2-3-dihydroxybenzoylserine trimer-Fe-III => 3 H+ + 2 Fe2+ + 2 2-3-dihydroxybenzoylserine trimer + NADP+ in the cytosol. Fe(III)-(2,3-dihydroxybenzoylserine)3 reductase via NADPH, encoded by nfeF.
- NADPH + 2 Fe-enterobactin => H+ + 2 Fe2+ + NADP+ + 2 Enterochelin in the cytosol. Fe-enterobactin reduction via nadph, encoded by nfeF.
- ATP [cytosol] + Ferrichrome [periplasm] + H2O [cytosol] => H+ [cytosol] + ADP [cytosol] + Phosphate [cytosol] + Ferrichrome [cytosol]. Ferrichrome transport via ABC system (periplasm) (EC 3.6.3.34), encoded by fhuD and fhuB and fhuC.
- 2 Ferrichrome + Reduced riboflavin => 2 H+ + 2 Ferrichrome minus Fe(III) + 2 Fe2+ + Riboflavin in the cytosol. Ferrichrome reductase, no gene assigned.
- H+ [periplasm] + Ferrichrome minus Fe(III) [cytosol] => H+ [cytosol] + Ferrichrome minus Fe(III) [periplasm]. Ferrichrome (minus Fe) secretion (to periplasm), no gene assigned.
- H+ [periplasm] + Ferrichrome minus Fe(III) [periplasm] => H+ [cytosol] + Ferrichrome minus Fe(III) [extracellular space]. Ferrichrome (minus Fe) secretion (to extracellular), no gene assigned.
- Ferrichrome minus Fe(III) + Iron (Fe3+) => Ferrichrome in the extracellular space. Ferrichrome Fe(III)-loading reaction (spontaneous), spontaneous (no gene).
- FADH2 + 2 Ferrichrome => 2 H+ + 2 Ferrichrome minus Fe(III) + 2 Fe2+ + FAD in the cytosol. Ferrichrome reductase, no gene assigned.
- 2 Ferrichrome + Reduced FMN => 2 H+ + 2 Ferrichrome minus Fe(III) + 2 Fe2+ + FMN in the cytosol. Ferrichrome reductase, no gene assigned.
- ATP [cytosol] + H2O [cytosol] + Fe(III)dicitrate [periplasm] => H+ [cytosol] + ADP [cytosol] + Phosphate [cytosol] + Iron (Fe3+) [cytosol] + 2 Citrate [cytosol]. Iron transport from ferric-dicitrate via ABC system (periplasm), encoded by fecC and fecE and fecD and fecB.
- O2 + Reduced FMN + Ethanesulfonate => H+ + Sulfite + H2O + FMN + Acetaldehyde in the cytosol. FMNH2-dependent monooxygenase (ethanesulfonate), encoded by ssuD.
- O2 + Butanesulfonate + Reduced FMN => H+ + Butanal + Sulfite + H2O + FMN in the cytosol. FMNH2-dependent monooxygenase (butanesulfonate) (EC 1.14.14.5), encoded by ssuD.
- H+ [periplasm] + Enterochelin [periplasm] => H+ [cytosol] + Enterochelin [extracellular space]. Enterochelin transport (secretion periplasm), encoded by tolC.
- Enterochelin + Iron (Fe3+) => Fe-enterobactin in the extracellular space. Enterobactin Fe(III) binding (spontaneous), spontaneous (no gene).
- Sulfoacetate + O2 + Reduced FMN => H+ + Glyoxylate + Sulfite + H2O + FMN in the cytosol. FMNH2-dependent monooxygenase (sulfoacetate), encoded by ssuD.
- Hydrogen cyanide + Thiosulfate => Thiocyanate + H+ + Sulfite in the periplasm. Cyanide sulfurtransferase (periplasmic) (EC 2.8.1.1), encoded by pspE.
- ATP [cytosol] + H2O [cytosol] + Cu+ [cytosol] => H+ [cytosol] + ADP [cytosol] + Phosphate [cytosol] + Cu+ [periplasm]. Copper (Cu +1) ABC transporter (periplasm) (EC 3.6.3.54), encoded by copA.
- 4 H+ + O2 + 4 Cu+ => 4 Copper + 2 H2O in the periplasm. Cuprous Oxidase (Cu+1) (EC 1.16.3.-), encoded by cueO.
- Copper [periplasm] => Copper [cytosol]. Copper transport in via permease (no H+), encoded by zupT.
- ATP [cytosol] + H2O [cytosol] + Copper [cytosol] => H+ [cytosol] + Copper [periplasm] + ADP [cytosol] + Phosphate [cytosol]. Copper (Cu+2) ABC transporter (periplasm) (EC 3.6.3.-, 3.6.3.4), encoded by zntA.
- Mercury charged 2 [cytosol] + ATP [cytosol] + H2O [cytosol] => H+ [cytosol] + ADP [cytosol] + Phosphate [cytosol] + Mercury charged 2 [periplasm]. Mercury (Hg+2) ABC transporter (periplasm), encoded by zntA.
- Nitric oxide [periplasm] <=> Nitric oxide [cytosol]. NO transport (diffusion), spontaneous (no gene).
- Nitrous oxide [periplasm] <=> Nitrous oxide [cytosol]. Nitrious oxide transport (diffusion), spontaneous (no gene).
- O2 + Reduced FMN + Methanesulfonate => H+ + Formaldehyde + Sulfite + H2O + FMN in the cytosol. FMNH2-dependent monooxygenase (methanesulfonate) (EC 1.14.14.34, 1.14.14.5), encoded by ssuD.
- FADH2 + 2 Aerobactin => 2 H+ + 2 Fe2+ + FAD + 2 Aerobactin minus Fe3 in the cytosol. Aerobactin reductase, no gene assigned.
- H+ [periplasm] + Aerobactin minus Fe3 [cytosol] => H+ [cytosol] + Aerobactin minus Fe3 [periplasm]. Aerobactin secretion (to periplasm), no gene assigned.
- Reduced FMN + 2 Aerobactin => 2 H+ + 2 Fe2+ + FMN + 2 Aerobactin minus Fe3 in the cytosol. Aerobactin reductase, no gene assigned.
- Reduced riboflavin + 2 Aerobactin => 2 H+ + 2 Fe2+ + Riboflavin + 2 Aerobactin minus Fe3 in the cytosol. Aerobactin reductase, no gene assigned.
- Aerobactin minus Fe3 + Iron (Fe3+) => Aerobactin in the extracellular space. Aerobactin Fe-loading reaction (spontaneous), spontaneous (no gene).
- H+ [extracellular space] + Silver [cytosol] => H+ [cytosol] + Silver [extracellular space]. Silver transport out via proton antiport, encoded by cusF and cusC and cusB and cusA.
- FADH2 + 2 Coprogen => 2 H+ + 2 Fe2+ + 2 Coprogen unloaded (no Fe(III)) + FAD in the cytosol. Coprogen(Fe(III)) reductase, no gene assigned.
- H+ [periplasm] + Coprogen unloaded (no Fe(III)) [cytosol] => H+ [cytosol] + Coprogen unloaded (no Fe(III)) [periplasm]. Coprogen unloaded secretion, no gene assigned.
- H+ [periplasm] + Coprogen unloaded (no Fe(III)) [periplasm] => Coprogen unloaded (no Fe(III)) [extracellular space] + H+ [cytosol]. Coprogen unloaded secretion (extracellular), no gene assigned.
- Coprogen unloaded (no Fe(III)) + Iron (Fe3+) => Coprogen in the extracellular space. Coprogen Fe-loading reaction (spontaneaous), spontaneous (no gene).
- 2 Coprogen + Reduced FMN => 2 H+ + 2 Fe2+ + 2 Coprogen unloaded (no Fe(III)) + FMN in the cytosol. Coprogen(Fe(III)) reductase, no gene assigned.
- 2 Coprogen + Reduced riboflavin => 2 H+ + 2 Fe2+ + 2 Coprogen unloaded (no Fe(III)) + Riboflavin in the cytosol. Coprogen(Fe(III)) reductase, no gene assigned.
- ATP [cytosol] + Tungstate [periplasm] + H2O [cytosol] => H+ [cytosol] + ADP [cytosol] + Phosphate [cytosol] + Tungstate [cytosol]. Tungstate transport via ABC system (periplasm) (EC 3.6.3.55), encoded by modC and modB and modA.
- ATP [cytosol] + Molybdate [periplasm] + H2O [cytosol] => H+ [cytosol] + ADP [cytosol] + Phosphate [cytosol] + Molybdate [cytosol]. Molybdate transport via ABC system (periplasm) (EC 3.6.3.29), encoded by (cysU and cysA and cysW and sbp) or (modC and modB and modA) or (cysW and cysP and cysA and cysU).
- 3 H+ [periplasm] + 2 Sodium [cytosol] => 3 H+ [cytosol] + 2 Sodium [periplasm]. Sodium proton antiporter (H:NA is 1.5) (periplasm), encoded by nhaB.
- 2 H+ [periplasm] + Sodium [cytosol] => 2 H+ [cytosol] + Sodium [periplasm]. Sodium proton antiporter (H:NA is 2) (periplasm), encoded by nhaA.
- Ammonium [periplasm] <=> Ammonium [cytosol]. Ammonia reversible transport (periplasm), encoded by amtB (can also be spontaneous).
- ATP [cytosol] + H2O [cytosol] + Phosphate [periplasm] => H+ [cytosol] + ADP [cytosol] + 2 Phosphate [cytosol]. Phosphate transport via ABC system (uptake, periplasm) (EC 3.6.3.27), encoded by pstS and pstB and pstC and pstA.
- ATP [cytosol] + Magnesium [periplasm] + H2O [cytosol] => H+ [cytosol] + Magnesium [cytosol] + ADP [cytosol] + Phosphate [cytosol]. Magnesium (Mg+2) ABC transporter (ubtake, periplasm) (EC 3.6.3.2), encoded by mgtA.
- 2 H+ [cytosol] + Magnesium [periplasm] <=> 2 H+ [periplasm] + Magnesium [cytosol]. Magnesium (Mg+2) transport in/out via proton antiport (periplasm), no gene assigned.
- ATP [cytosol] + H2O [cytosol] + Fe(III)hydroxamate [periplasm] => H+ [cytosol] + ADP [cytosol] + Phosphate [cytosol] + Fe(III)hydroxamate [cytosol]. Ferric-dicitrate transport via ABC system (periplasm), encoded by fhuD and fhuC and fhuB.
- Reduced FMN + 2 Fe(III)hydroxamate => 2 H+ + 2 Fe(III)hydoxamate, unloaded + 2 Fe2+ + FMN in the cytosol. Fe(III)hydroxamate reductase, no gene assigned.
- H+ [periplasm] + Fe(III)hydoxamate, unloaded [cytosol] => H+ [cytosol] + Fe(III)hydoxamate, unloaded [periplasm]. Fe(III)hydroxamate unloaded secretion, no gene assigned.
- H+ [periplasm] + Fe(III)hydoxamate, unloaded [periplasm] => H+ [cytosol] + Fe(III)hydoxamate, unloaded [extracellular space]. Fe(III)hydroxamate unloaded secretion (extracellular), no gene assigned.
- Iron (Fe3+) + Fe(III)hydoxamate, unloaded => Fe(III)hydroxamate in the extracellular space. Fe(III) hydroxamate Fe-loading reaction (spontaneaous), spontaneous (no gene).
- 2 Fe(III)hydroxamate + Reduced riboflavin => 2 H+ + 2 Fe(III)hydoxamate, unloaded + 2 Fe2+ + Riboflavin in the cytosol. Fe(III)hydroxamate reductase, no gene assigned.
- FADH2 + 2 Fe(III)hydroxamate => 2 H+ + 2 Fe(III)hydoxamate, unloaded + 2 Fe2+ + FAD in the cytosol. Fe(III)hydroxamate reductase, no gene assigned.
- Sulfur dioxide [periplasm] <=> Sulfur dioxide [cytosol]. SO2 transport via diffusion (periplasm), spontaneous (no gene).
- H+ [periplasm] + Sodium [cytosol] => H+ [cytosol] + Sodium [periplasm]. Sodium transport out via proton antiport (cytoplasm to periplasm), encoded by mdfA or chaA.
- H+ [periplasm] + Mercury charged 2 [cytosol] => H+ [cytosol] + Mercury charged 2 [periplasm]. Mercury (Hg+2) transport out via proton antiport (periplasm), encoded by fieF.
- H+ [periplasm] + Sulfate [periplasm] => H+ [cytosol] + Sulfate [cytosol]. Sulfate transport in via proton symport (periplasm to cytoplasm), encoded by cysZ.
- Sodium [periplasm] + Calcium [cytosol] <=> Calcium [periplasm] + Sodium [cytosol]. Calcium / sodium antiporter (1:1), encoded by yrbG.
- H+ [periplasm] + Calcium [cytosol] => H+ [cytosol] + Calcium [periplasm]. Calcium (Ca+2) transport out via proton antiport (periplasm), encoded by chaA.
- Magnesium [periplasm] => Magnesium [cytosol]. Magnesium (+2) transport in via diffusion, encoded by corA.
- H+ [cytosol] + 2 Chloride [periplasm] => H+ [periplasm] + 2 Chloride [cytosol]. Chloride transport out via proton antiport (2:1) (periplasm), encoded by clcA.
- ATP [cytosol] + Selenate [periplasm] + H2O [cytosol] => H+ [cytosol] + ADP [cytosol] + Phosphate [cytosol] + Selenate [cytosol]. Selenatenate transport via ABC system (periplasm), encoded by (cysP and cysW and cysA and cysU) or (sbp and cysW and cysA and cysU).
- Menaquinol 8 + Selenate => Selenite + H2O + Menaquinone 8 in the cytosol. Selenate reductase, encoded by ynfF and ynfG and ynfH and ynfE.
- 2 H+ + 4 Reduced glutathione + Selenite => Selenodiglutathione + 3 H2O + Oxidized glutathione in the cytosol. Selenate glutathione reductase, no gene assigned.
- H+ + Selenodiglutathione + NADPH => Reduced glutathione + NADP+ + Glutathiolselenolate in the cytosol. Selenate glutathione reductase II, no gene assigned.
- Glutathiolselenolate + NADPH => Reduced glutathione + NADP+ + Selenide in the cytosol. Selenate glutathione reductase III, no gene assigned.
- 2 Reduced glutathione + Arsenate => Arsenite + H2O + Oxidized glutathione in the cytosol. Arsenate reductase (EC 1.20.4.1), encoded by grxB and arsC.
- ATP [cytosol] + H2O [cytosol] + 2-3-dihydroxybenzoylserine trimer-Fe-III [periplasm] => H+ [cytosol] + ADP [cytosol] + Phosphate [cytosol] + 2-3-dihydroxybenzoylserine trimer-Fe-III [cytosol]. 23dhbsz3 Fe III transport via ABC system periplasm, encoded by fepD and fepC and fepG and fepB.
- 2 Citrate + Iron (Fe3+) => Fe(III)dicitrate in the extracellular space. Dicitrate Fe(III) binding (spontaneous), spontaneous (no gene).
- H+ [periplasm] + Phosphate [periplasm] => H+ [cytosol] + Phosphate [cytosol]. Phosphate reversible transport via symport (periplasm), encoded by pitA or pitB.
- Chloride [periplasm] => Chloride [cytosol]. Chloride ion transport in via diffusion (periplasm), encoded by clcB.
- Phosphate [cytosol] => Phosphate [periplasm]. Phosphate export via facillated diffusion (periplasm), encoded by yjbB.
- Selenite [periplasm] + ATP [cytosol] + H2O [cytosol] => H+ [cytosol] + ADP [cytosol] + Phosphate [cytosol] + Selenite [cytosol]. Selenite ABC transporter (periplasm), encoded by (cysP and cysW and cysA and cysU) or (sbp and cysW and cysA and cysU).
- 2 Fe(III)dicitrate + NADPH => H+ + 2 Fe2+ + NADP+ + 4 Citrate in the cytosol. Ferric-dicitrate reductase via nadph, encoded by nfeF.
- Acetyl-CoA + Aminomethylphosphonate => 2-N-acetamidomethylphosphonate + CoA in the cytosol. Aminoalkylphosphonate N-acetyltransferase, encoded by phnO.
- H+ [periplasm] + Potassium [periplasm] => H+ [cytosol] + Potassium [cytosol]. Potassium transport in via proton symport (periplasm), encoded by (trkG and sapD and trkA) or (sapD and trkH and trkA) or kch or kup.
- H+ [periplasm] + Potassium [cytosol] => H+ [cytosol] + Potassium [periplasm]. Potassium transport out via proton antiport (periplasm), encoded by chaA or kefB or kefC or mdfA.
- ATP [cytosol] + H2O [cytosol] + Potassium [periplasm] => H+ [cytosol] + ADP [cytosol] + Phosphate [cytosol] + Potassium [cytosol]. Potassium ABC transporter (periplasm) (EC 3.6.3.10, 3.6.3.12), encoded by (kdpB and kdpA and kdpC) or (kdpB and kdpA and kdpC and kdpF).
- Cadmium [cytosol] + H+ [periplasm] => H+ [cytosol] + Cadmium [periplasm]. Cadmium (Cd+2) transport out via proton antiport (periplasm), encoded by fieF or zitB.
- Cadmium [periplasm] => Cadmium [cytosol]. Cadmium (+2) transport in via permease (no H+), encoded by zupT.
- Cadmium [cytosol] + ATP [cytosol] + H2O [cytosol] => H+ [cytosol] + ADP [cytosol] + Cadmium [periplasm] + Phosphate [cytosol]. Cadmium (Cd+2) ABC transporter (periplasm) (EC 3.6.3.3, 3.6.3.46), encoded by zntA.
- Zinc [periplasm] + ATP [cytosol] + H2O [cytosol] => H+ [cytosol] + ADP [cytosol] + Phosphate [cytosol] + Zinc [cytosol]. Zinc (Zn+2) transport via ABC system (periplasm) (EC 3.6.3.5), encoded by znuC and znuB and znuA.
- Zinc [cytosol] + ATP [cytosol] + H2O [cytosol] => H+ [cytosol] + ADP [cytosol] + Phosphate [cytosol] + Zinc [periplasm]. Zinc (Zn+2) ABC transporter, efflux (periplasm) (EC 3.6.3.5), encoded by zntA.
- Zinc [periplasm] => Zinc [cytosol]. Zinc transport in via permease (no H+), encoded by zupT.
- H+ [periplasm] + Zinc [cytosol] => H+ [cytosol] + Zinc [periplasm]. Zinc (Zn+2) transport out via proton antiport (periplasm), encoded by fieF or zitB.
- ATP [cytosol] + H2O [cytosol] + Nickel [periplasm] => H+ [cytosol] + Nickel [cytosol] + ADP [cytosol] + Phosphate [cytosol]. Nickel transport via ABC system (uptake, periplasm) (EC 3.6.3.24), encoded by (nikB and nikA and nikE and nikD and nikC) or mgtA.
- Nickel [cytosol] + ATP [cytosol] + H2O [cytosol] => H+ [cytosol] + ADP [cytosol] + Phosphate [cytosol] + Nickel [periplasm]. Nickle (Ni+2) ABC transporter (periplasm) (EC 3.6.3.24), encoded by zntA.
- Nickel [periplasm] => Nickel [cytosol]. Nickel (+2) transport in via permease (no H+), encoded by corA.
- Nickel [cytosol] + H+ [periplasm] => H+ [cytosol] + Nickel [periplasm]. Nickle (Ni+2) transport out via proton antiport (periplasm), encoded by fieF or zitB.
- H+ [periplasm] + Nitrite [periplasm] <=> H+ [cytosol] + Nitrite [cytosol]. Nitrite transport in via proton symport, reversible (periplasm), encoded by narK or nirC.
- Nitrate [periplasm] + Nitrite [cytosol] => Nitrite [periplasm] + Nitrate [cytosol]. Nitrate transport in via nitrite antiport (periplasm), encoded by narK or narU.
- ATP [cytosol] + Co2+ [cytosol] + H2O [cytosol] => H+ [cytosol] + ADP [cytosol] + Phosphate [cytosol] + Co2+ [periplasm]. Cobalt (Co+2) ABC transporter (periplasm), encoded by zntA.
- Co2+ [periplasm] => Co2+ [cytosol]. Cobalt transport in via permease (no H+), encoded by zupT or corA.
- H+ [periplasm] + Co2+ [cytosol] => H+ [cytosol] + Co2+ [periplasm]. Cobalt (Co+2) transport out via proton antiport (periplasm), encoded by zitB or fieF.
- Manganese [periplasm] => Manganese [cytosol]. Manganese transport in via permease (no H+), encoded by zupT.
- Manganese [cytosol] + H+ [periplasm] => H+ [cytosol] + Manganese [periplasm]. Manganese (Mn+2) transport out via proton antiport (periplasm), encoded by fieF or zitB.

Genes: modC, modB, modA, cysA, cysW, cysU, cysP, sbp, trkG, sapD, trkA, trkH, kch, kup, ssuD, fhuB, fhuD, fhuC, fepD, fepG, fepB, fepC, fecC, fecE, fecD, fecB, feoB, fes, tolC, pspE, copA, zntA, cueO, bfr, fhuF, cusF, cusC, cusB, cusA, fieF, zitB, znuC, znuB, znuA, mntH, nikB, nikA, nikE, nikD, nikC, mgtA, kdpB, kdpA, kdpC, kdpF, nhaB, nhaA, amtB, narK, nirC, narU, pstS, pstB, pstC, pstA, grxB, arsC, chaA, kefB, kefC, mdfA, cysZ, zupT, corA, yrbG, clcA, ynfF, ynfG, ynfH, ynfE, nfeF, pitA, pitB, clcB, yjbB, phnO